One subsystem of AGORA 1.03 Eikenella corrodens ATCC 23834, a genome-scale metabolic model of Eikenella corrodens ATCC 23834: 14 reactions and 9 genes.

1. Erythrose 4-phosphate dehydrogenase, EC 1.2.1.72
   D-Erythrose 4-phosphate + Water + Nicotinamide adenine dinucleotide <=> 4-Phospho-D-erythronate + 2 proton + Nicotinamide adenine dinucleotide - reduced  (cytosol)
   Genes: 546274.4.peg.42

2. Erythronate 4-phosphate (4per) dehydrogenase, EC 1.1.1.290
   4-Phospho-D-erythronate + Nicotinamide adenine dinucleotide <=> proton + Nicotinamide adenine dinucleotide - reduced + 2-Oxo-3-hydroxy-4-phosphobutanoate  (cytosol)

3. O-Phospho-4-hydroxy-L-threonine:2-oxoglutarate aminotransferase, EC 2.6.1.52
   L-glutamate(1-) + 2-Oxo-3-hydroxy-4-phosphobutanoate <=> 2-Oxoglutarate + O-Phospho-4-hydroxy-L-threonine  (cytosol)
   Genes: 546274.4.peg.1174

4. 4-Hydroxy-L-threonine synthase, EC 4.2.3, 4.2.3.1
   Water + O-Phospho-4-hydroxy-L-threonine => 4-Hydroxy-L-threonine + hydrogenphosphate  (cytosol)
   Genes: g.2194.peg.680

5. Pyridoxine 5-phosphate synthase
   1-deoxy-D-xylulose 5-phosphate + Nicotinamide adenine dinucleotide + O-Phospho-4-hydroxy-L-threonine => carbon dioxide + 2 Water + proton + Nicotinamide adenine dinucleotide - reduced + Pyridoxine 5-phosphate + hydrogenphosphate  (cytosol)
   Genes: 546274.4.peg.1431

6. Pyridoxine 5-Phosphate Oxidase
   O2 + Pyridoxine 5-phosphate => Hydrogen peroxide + Pyridoxal 5-phosphate  (cytosol)
   Genes: g.2194.peg.796

7. pyridoxine 5-phosphate oxidase (anaerboic
   Nicotinamide adenine dinucleotide + Pyridoxine 5-phosphate => proton + Nicotinamide adenine dinucleotide - reduced + Pyridoxal 5-phosphate  (cytosol)
   Genes: 546274.4.peg.1763

8. NAD-dependent threonine 4-phosphate dehydrogenase
   Nicotinamide adenine dinucleotide + O-Phospho-4-hydroxy-L-threonine <=> 2-Amino-3-oxo-4-phosphonooxybutyrate + proton + Nicotinamide adenine dinucleotide - reduced  (cytosol)
   Genes: g.2194.peg.377 or g.2194.peg.377

9. 4-hydroxythreonine-4-phosphate dehydrogenase
   2-Amino-3-oxo-4-phosphonooxybutyrate + proton => 3-Amino-2-oxopropyl phosphate + carbon dioxide  (cytosol)
   Genes: g.2194.peg.377

10. pyridoxine 5-phosphate synthase
   3-Amino-2-oxopropyl phosphate + 1-deoxy-D-xylulose 5-phosphate => 2 Water + proton + Pyridoxine 5-phosphate + hydrogenphosphate  (cytosol)
   Genes: g.2194.peg.334

11. Pyridoxamine Kinase, EC 2.7.1.35
   ATP + Pyridoxamine => ADP + proton + Pyridoxamine 5-phosphate  (cytosol)
   Genes: g.2194.peg.304

12. Pyridoxamine 5-Phosphate Oxidase
   Water + O2 + Pyridoxamine 5-phosphate => Hydrogen peroxide + Ammonium + Pyridoxal 5-phosphate  (cytosol)
   Genes: 546274.4.peg.1763

13. Pyridoxal Kinase, EC 2.7.1.35
   ATP + Pyridoxal => ADP + proton + Pyridoxal 5-phosphate  (cytosol)
   Genes: g.2194.peg.304

14. Pyridoxine Kinase, EC 2.7.1.35
   ATP + Pyridoxine => ADP + proton + Pyridoxine 5-phosphate  (cytosol)
   Genes: g.2194.peg.304

Subsystem: Vitamin B6 metabolism